AGORA2 Staphylococcus aureus HI168: Fructose and mannose metabolism
Organism: Staphylococcus aureus HI168
6 reactions and 6 genes.

1. D-Fructose 1-Phosphate D-Glyceraldehyde-3-Phosphate-Lyase (FBA2), EC 4.1.2.13
   D-Fructose 1-phosphate ⇌ Dihydroxyacetone phosphate + D-Glyceraldehyde  (cytosol)
   Genes: SW7_RS17775

2. Hexokinase (D-Mannose:ATP) (HEX4), EC 2.7.1.1, 2.7.1.7
   ATP + D-Mannose → ADP + H+ + D-Mannose 6-phosphate  (cytosol)

3. Mannose-6-Phosphate Isomerase (MAN6PI), EC 5.3.1.8
   D-Mannose 6-phosphate ⇌ D-Fructose 6-phosphate  (cytosol)
   Genes: SW7_RS06630 or SW7_RS17865

4. mannitol-1-phosphate 5-dehydrogenase (M1PD), EC 1.1.1.17
   D-Mannitol 1-phosphate + NAD+ ⇌ D-Fructose 6-phosphate + H+ + NADH  (cytosol)
   Genes: SW7_RS17930

5. Phosphomannomutase (PMANM), EC 5.4.2.8
   D-Mannose 1-phosphate ⇌ D-Mannose 6-phosphate  (cytosol)
   Genes: SW7_RS05885

6. Hexokinase (D-Fructose:ATP) (HEX7), EC 2.7.1.1, 2.7.1.4
   ATP + D-Fructose → ADP + D-Fructose 6-phosphate + H+  (cytosol)
   Genes: SW7_RS17340